Peptide metabolism in Cutibacterium acnes HL110PA2
Subsystem of AGORA2 Cutibacterium acnes HL110PA2, a genome-scale metabolic model of Cutibacterium acnes HL110PA2, version 2.01. It holds 18 reactions and 5 genes.

1. Hydrolysis of L-alanyl-L-aspartate, EC 3.4.11.23
   L-alanyl-L-aspartate + H2O <=> L-alanine + L-aspartate  (cytosol)
   Genes: (HMPREF9576_RS00225 or HMPREF9576_RS05605) or HMPREF9576_RS05450 or (HMPREF9576_RS09120 or HMPREF9576_RS09115) or (HMPREF9576_RS09115 or HMPREF9576_RS09120)
   MetaNetX MNXR63966

2. Hydrolysis of L-alanyl-L-glutamine, EC 3.4.11.23
   L-alanyl-L-glutamine + H2O <=> L-alanine + L-glutamine  (cytosol)
   Genes: (HMPREF9576_RS00225 or HMPREF9576_RS05605) or HMPREF9576_RS05450 or (HMPREF9576_RS09120 or HMPREF9576_RS09115) or (HMPREF9576_RS09120 or HMPREF9576_RS09115)
   MetaNetX MNXR63967

3. Hydrolysis of L-alanyl-L-glutamate, EC 3.4.11.23
   L-alanyl-L-glutamate + H2O <=> L-alanine + L-glutamate  (cytosol)
   Genes: (HMPREF9576_RS05605 or HMPREF9576_RS00225) or HMPREF9576_RS05450 or (HMPREF9576_RS09115 or HMPREF9576_RS09120) or (HMPREF9576_RS09120 or HMPREF9576_RS09115)
   MetaNetX MNXR46338

4. Hydrolysis of L-alanylglycine, EC 3.4.11.23
   L-alanylglycine + H2O <=> L-alanine + Glycine  (cytosol)
   Genes: (HMPREF9576_RS00225 or HMPREF9576_RS05605) or HMPREF9576_RS05450 or (HMPREF9576_RS09115 or HMPREF9576_RS09120) or (HMPREF9576_RS09115 or HMPREF9576_RS09120)
   MetaNetX MNXR63968

5. Hydrolysis of L-alanyl-L-histidine, EC 3.4.11.23
   L-alanyl-L-histidine + H2O <=> L-alanine + L-histidine  (cytosol)
   Genes: (HMPREF9576_RS00225 or HMPREF9576_RS05605) or HMPREF9576_RS05450 or (HMPREF9576_RS09120 or HMPREF9576_RS09115) or (HMPREF9576_RS09115 or HMPREF9576_RS09120)
   MetaNetX MNXR63969

6. Hydrolysis of L-alanyl-L-leucine, EC 3.4.11.23
   L-alanyl-L-leucine + H2O <=> L-alanine + L-leucine  (cytosol)
   Genes: (HMPREF9576_RS05605 or HMPREF9576_RS00225) or HMPREF9576_RS05450 or (HMPREF9576_RS09120 or HMPREF9576_RS09115) or (HMPREF9576_RS09120 or HMPREF9576_RS09115)
   MetaNetX MNXR14387

7. Hydrolysis of L-alanyl-L-threonine, EC 3.4.11.23
   L-alanyl-L-threonine + H2O <=> L-alanine + L-threonine  (cytosol)
   Genes: (HMPREF9576_RS00225 or HMPREF9576_RS05605) or HMPREF9576_RS05450 or (HMPREF9576_RS09115 or HMPREF9576_RS09120) or (HMPREF9576_RS09120 or HMPREF9576_RS09115)
   MetaNetX MNXR80879

8. Hydrolysis of L-methionyl-L-alanine, EC 3.4.11.23
   H2O + L-methionyl-L-alanine <=> L-alanine + L-methionine  (cytosol)
   Genes: (HMPREF9576_RS05605 or HMPREF9576_RS00225) or HMPREF9576_RS05450 or (HMPREF9576_RS09120 or HMPREF9576_RS09115) or (HMPREF9576_RS09115 or HMPREF9576_RS09120)
   MetaNetX MNXR80876

9. Hydrolysis of Glycyl-L-methionine, EC 3.4.11.23
   Glycyl-L-methionine + H2O <=> Glycine + L-methionine  (cytosol)
   Genes: (HMPREF9576_RS00225 or HMPREF9576_RS05605) or HMPREF9576_RS05450 or (HMPREF9576_RS09120 or HMPREF9576_RS09115) or (HMPREF9576_RS09120 or HMPREF9576_RS09115)
   MetaNetX MNXR63965

10. Hydrolysis of Glycyl-L-asparagine, EC 3.4.11.23
   Glycyl-L-asparagine + H2O <=> L-asparagine + Glycine  (cytosol)
   Genes: (HMPREF9576_RS05605 or HMPREF9576_RS00225) or HMPREF9576_RS05450 or (HMPREF9576_RS09115 or HMPREF9576_RS09120) or (HMPREF9576_RS09120 or HMPREF9576_RS09115)
   MetaNetX MNXR63971

11. Hydrolysis of Glycyl-L-aspartate, EC 3.4.11.23
   Glycyl-L-aspartate + H2O <=> L-aspartate + Glycine  (cytosol)
   Genes: (HMPREF9576_RS05605 or HMPREF9576_RS00225) or HMPREF9576_RS05450 or (HMPREF9576_RS09120 or HMPREF9576_RS09115) or (HMPREF9576_RS09120 or HMPREF9576_RS09115)
   MetaNetX MNXR63975

12. Hydrolysis of Glycyl-L-glutamine, EC 3.4.11.23
   Glycyl-L-glutamine + H2O <=> L-glutamine + Glycine  (cytosol)
   Genes: (HMPREF9576_RS05605 or HMPREF9576_RS00225) or HMPREF9576_RS05450 or (HMPREF9576_RS09120 or HMPREF9576_RS09115) or (HMPREF9576_RS09115 or HMPREF9576_RS09120)
   MetaNetX MNXR63972

13. Hydrolysis of Glycyl-L-glutamate, EC 3.4.11.23
   Glycyl-L-glutamate + H2O <=> L-glutamate + Glycine  (cytosol)
   Genes: (HMPREF9576_RS00225 or HMPREF9576_RS05605) or HMPREF9576_RS05450 or (HMPREF9576_RS09120 or HMPREF9576_RS09115) or (HMPREF9576_RS09115 or HMPREF9576_RS09120)
   MetaNetX MNXR63973

14. Hydrolysis of Glycylleucine, EC 3.4.11.2
   Glycylleucine + H2O <=> Glycine + L-leucine  (cytosol)
   Genes: (HMPREF9576_RS05605 or HMPREF9576_RS00225) or HMPREF9576_RS05450 or (HMPREF9576_RS09120 or HMPREF9576_RS09115) or (HMPREF9576_RS09115 or HMPREF9576_RS09120)
   MetaNetX MNXR100349

15. Hydrolysis of Glycylphenylalanine, EC 3.4.11.2
   Glycylphenylalanine + H2O <=> Glycine + L-phenylalanine  (cytosol)
   Genes: (HMPREF9576_RS05605 or HMPREF9576_RS00225) or HMPREF9576_RS05450 or (HMPREF9576_RS09120 or HMPREF9576_RS09115) or (HMPREF9576_RS09115 or HMPREF9576_RS09120)
   MetaNetX MNXR100357

16. Hydrolysis of Prolylglycine, EC 3.4.13.18
   Glycylproline + H2O <=> Glycine + L-proline  (cytosol)
   Genes: (HMPREF9576_RS05605 or HMPREF9576_RS00225) or HMPREF9576_RS05450 or (HMPREF9576_RS09115 or HMPREF9576_RS09120) or (HMPREF9576_RS09115 or HMPREF9576_RS09120)
   MetaNetX MNXR100360

17. Hydrolysis of Glycyl-L-tyrosine, EC 3.4.11.23
   Glycyl-L-tyrosine + H2O <=> Glycine + L-tyrosine  (cytosol)
   Genes: (HMPREF9576_RS05605 or HMPREF9576_RS00225) or HMPREF9576_RS05450 or (HMPREF9576_RS09120 or HMPREF9576_RS09115) or (HMPREF9576_RS09120 or HMPREF9576_RS09115)
   MetaNetX MNXR29607

18. Gly-Cys aminopeptidase
   Gly-Cys + H2O => L-cysteine + Glycine  (cytosol)
   Genes: (HMPREF9576_RS05605 or HMPREF9576_RS00225) or HMPREF9576_RS05450 or (HMPREF9576_RS09120 or HMPREF9576_RS09115) or (HMPREF9576_RS09115 or HMPREF9576_RS09120)
   MetaNetX MNXR29604

Genes: HMPREF9576_RS00225, HMPREF9576_RS05605, HMPREF9576_RS05450, HMPREF9576_RS09120, HMPREF9576_RS09115